# Ascorbate and aldarate metabolism - Streptococcus anginosus C238
KEGG pathway sanc00053
Organism: Streptococcus anginosus C238 (Prokaryotes > Bacteria > Bacilli > Streptococcus)
Projected from a reference pathway through KEGG orthologs, so not all of it need apply to this organism.
Class: Metabolism > Carbohydrate metabolism

[Ascorbate degradation, ascorbate => D-xylulose-5P (module M00550, complete in this genome)]
1) Ascorbate => L-Ascorbate 6-phosphate. Protein N(pi)-phospho-L-histidine + Ascorbate <=> Protein histidine + L-Ascorbate 6-phosphate (R07671, EC 2.7.1.194). Catalysed by ascorbate PTS system EIIA or EIIAB component: ptxA (SANR_0238), SANR_1700; ascorbate PTS system EIIB component: SANR_0237, SANR_1699; ascorbate PTS system EIIC component: sgaT (SANR_0236), sgaT1 (SANR_1698).
2) L-Ascorbate 6-phosphate => 3-Dehydro-L-gulonate 6-phosphate. L-Ascorbate 6-phosphate + H2O <=> 3-Dehydro-L-gulonate 6-phosphate (R07677, EC 3.1.1.-). Catalysed by L-ascorbate 6-phosphate lactonase: SANR_0243.
3) 3-Dehydro-L-gulonate 6-phosphate => L-Xylulose 5-phosphate. 3-Dehydro-L-gulonate 6-phosphate + H+ <=> L-Xylulose 5-phosphate + CO2 (R07125, EC 4.1.1.85). Catalysed by 3-dehydro-L-gulonate-6-phosphate decarboxylase: ulaD (SANR_0239).
4) L-Xylulose 5-phosphate => L-Ribulose 5-phosphate. L-Ribulose 5-phosphate <=> L-Xylulose 5-phosphate (R03244, EC 5.1.3.22). Catalysed by L-ribulose-5-phosphate 3-epimerase: sga (SANR_0240).
5) L-Ribulose 5-phosphate <=> D-Xylulose 5-phosphate (R05850, EC 5.1.3.4). Catalysed by L-ribulose-5-phosphate 4-epimerase: araD (SANR_0241).

[Modules complete in this genome]
- Ascorbate degradation, ascorbate => D-xylulose-5P (M00550)
